Cell wall biosynthesis in Enterococcus faecalis T2
Subsystem of AGORA2 Enterococcus faecalis T2, a genome-scale metabolic model of Enterococcus faecalis T2, version 2.01. It holds 67 reactions and 48 genes.

reaction | equation | compartment | EC | gene rule | PMID
ADDGAL: dTDP-4-amino-4,6-dideoxy-D-glucose ammonia-lyase(dTDP-3-oxo-4,6-dideoxy-D-glucose-forming) | dTDP-4-amino-4,6-dideoxy-D-galactose <-> dTDP-3-oxo-4,6-dideoxy-D-glucose + Ammonium | cytosol | - | WP_002359267.1 or EFBG_RS14505 or WP_002358614.1 or EFBG_RS09920 | -
CDPEAS: R07384 | CMP + 2 H+ + Plasmenylethanolamine <-> 1-Alkenyl-2-acylglycerol + CDP-ethanolamine(1-) | cytosol | - | EFBG_RS11735 or WP_002355894.1 | -
CDPGLYCGPT: CDP-glycerol polyglycerophosphate glycerophosphotransferase | N-Acetyl-beta-D-mannosaminyl-1,4-N-acetyl-D- glucosaminyldiphosphoundecaprenol + 45 CDPglycerol <-> 45 CMP + 45 H+ + Prenol-45n teichoic acid | cytosol | - | EFBG_RS22145 and EFBG_RS16940 | -
ALAPGPL: D-alanine-polyphosphoribitol ligase | 45 D-alanine + 45 ATP + Prenol-45n teichoic acid -> 45 AMP + 45 H2O + 45 Diphosphate + Prenol-45n teichoic acid-alanine substituted | cytosol | - | EFBG_RS15635 and EFBG_RS15640 and EFBG_RS15650 and (WP_002356389.1 or EFBG_RS15645) | -
TECAAE: Teichoic acid D-alanine substituted export | Peptidoglycan polymer (n-1 subunits) + Prenol-45n teichoic acid-alanine substituted <-> glycerol teichoic acid (n=45), linked, D-ala substituted + Undecaprenyl phosphate | cytosol | - | EFBG_RS18135 and (EFBG_RS18140 or EFBG_RS16975) | -
ACGAMT: UDP-N-acetylglucosamine:undecaprenylphosphate N-acetylglucosamine -1-phosphate transferase | UDP-N-acetyl-alpha-D-glucosamine(2-) + Undecaprenyl phosphate -> UMP + Undecaprenyl diphospho N-acetyl-glucosamine | cytosol | 2.7.8.33 | EFBG_RS18075 | -
TECA4S: Minor teichoic acid synthesis (n=30) | H2O + 30 UDP-N-acetyl-D-galactosamine(2-) + 30 UDPglucose <-> minor teichoic acid (acetylgalactosamine glucose phosphate, n=30) + 30 UDP + 30 UMP | cytosol | - | - | -
PAPPT2: phospho-N-acetylmuramoyl-pentapeptide-transferase (gamma-glutamate) | UDP-N-acetylmuramoyl-L-alanyl-gamma-D-glutamyl-L-lysyl-D-alanyl-D-alanine + Undecaprenyl phosphate -> Undecaprenyl-diphospho-N-acetylmuramoyl-L-alanyl-gamma-D-glutamyl-L-lysyl-D-alanyl-D-alanine + UMP | cytosol | 2.7.8.13 | EFBG_RS11735 or WP_002355894.1 | -
UAGPT2: UDP-N-acetylglucosamine-N-acetylmuramyl-(pentapeptide)pyrophosphoryl-undecaprenol N-acetylglucosamine transferase | Undecaprenyl-diphospho-N-acetylmuramoyl-L-alanyl-gamma-D-glutamyl-L-lysyl-D-alanyl-D-alanine + UDP-N-acetyl-alpha-D-glucosamine(2-) -> H+ + Undecaprenyl-diphospho-N-acetylmuramoyl-(N-acetylglucosamine)-L-alanyl-gamma-D-glutamyl-L-lysyl-D-alanyl-D-alanine + UDP | cytosol | 2.4.1.227 | WP_002355896.1 or EFBG_RS11745 | -
GLNSP2: glutamine synthetase (uaaGgla) | ATP + Ammonium + Undecaprenyl-diphospho-N-acetylmuramoyl-(N-acetylglucosamine)-L-alanyl-gamma-D-glutamyl-L-lysyl-D-alanyl-D-alanine -> ADP + H+ + phosphate + Undecaprenyl-diphospho-N-acetylmuramoyl-(N-acetylglucosamine)-L-alanyl-D-isoglutaminyl-L-lysyl-D-alanyl-D-alanine | cytosol | 6.3.1.2 | EFBG_RS18235 | -
PAPPT3: phospho-N-acetylmuramoyl-pentapeptide-transferase (meso-2,6-diaminopimelate) | Undecaprenyl phosphate + UDP-N-acetylmuramoyl-L-alanyl-D-glutamyl-meso-2,6-diaminopimeloyl-D-alanyl-D-alanine -> Undecaprenyl-diphospho-N-acetylmuramoyl-L-alanyl-D-glutamyl-meso-2,6-diaminopimeloyl-D-alanyl-D-alanine + UMP | cytosol | 2.7.8.13 | EFBG_RS11735 or WP_002355894.1 | -
UAGPT3: UDP-N-acetylglucosamine-N-acetylmuramyl-(pentapeptide)pyrophosphoryl-undecaprenol N-acetylglucosamine transferase | UDP-N-acetyl-alpha-D-glucosamine(2-) + Undecaprenyl-diphospho-N-acetylmuramoyl-L-alanyl-D-glutamyl-meso-2,6-diaminopimeloyl-D-alanyl-D-alanine -> H+ + Undecaprenyl-diphospho-N-acetylmuramoyl-(N-acetylglucosamine)-L-ala-D-glu-meso-2,6-diaminopimeloyl-D-ala-D-ala + UDP | cytosol | 2.4.1.227 | EFBG_RS11745 or WP_002355896.1 | -
GLNSP3: glutamine synthetase (uaagmda) | ATP + Ammonium + Undecaprenyl-diphospho-N-acetylmuramoyl-(N-acetylglucosamine)-L-ala-D-glu-meso-2,6-diaminopimeloyl-D-ala-D-ala -> ADP + H+ + phosphate + Undecaprenyl-diphospho-N-acetylmuramoyl-(N-acetylglucosamine)-L-alanyl-D-glutaminyl-meso-2,6-diaminopimeloyl-D-alanyl-D-alanine | cytosol | 6.3.1.2 | EFBG_RS18235 | -
PEPGLY: Peptidoglycan subunit synthesis | Peptidoglycan polymer (n-1 subunits) + H+ + Undecaprenyl-diphospho-N-acetylmuramoyl-(N-acetylglucosamine)-L-ala-D-glu-meso-2,6-diaminopimeloyl-D-ala-D-ala -> Peptidoglycan polymer (n subunits) + CO2 + Undecaprenyl diphosphate | cytosol | - | EFBG_RS19765 or EFBG_RS22265 or EFBG_RS10265 | -
UDCPDP: undecaprenyl-diphosphatase | H2O + Undecaprenyl diphosphate -> H+ + phosphate + Undecaprenyl phosphate | cytosol | 3.6.1.27 | WP_002359728.1 or EFBG_RS17200 | -
TECAGE: Teichoic acid glucose substituted export | Peptidoglycan polymer (n-1 subunits) + Prenol-45n teichoic acid-glucose substituted <-> glycerol teichoic acid (n=45), linked, glucose substituted + Undecaprenyl phosphate | cytosol | - | EFBG_RS18135 and (EFBG_RS16975 or EFBG_RS18140) | -
TECAUE: Teichoic acid unsubstituted export | Peptidoglycan polymer (n-1 subunits) + Prenol-45n teichoic acid <-> glycerol teichoic acid (n=45), linked, unsubstituted + Undecaprenyl phosphate | cytosol | - | (EFBG_RS16975 or EFBG_RS18140) and EFBG_RS18135 | -
PGPGT: Polyglycerol-phosphate alpha-glucosyltransferase | Prenol-45n teichoic acid + 45 UDPglucose <-> 45 H+ + Prenol-45n teichoic acid-glucose substituted + 45 UDP | cytosol | - | - | -
ETHAAL: Ethanolamine ammonia-lyase | Ethanolamine -> Acetaldehyde + Ammonium | cytosol | 4.3.1.7 | EFBG_RS20290 or EFBG_RS20295 or (WP_002359782.1 or EFBG_RS17555) | -
G1PACT: glucosamine-1-phosphate N-acetyltransferase | Acetyl-CoA + D-Glucosamine 1-phosphate -> N-Acetyl-D-glucosamine 1-phosphate + CoA + H+ | cytosol | 2.3.1.157 | 565637.4.1318_5_4.peg | -
GLNSP1: glutamine synthetase (uaaAgld) | ATP + Ammonium + Undecaprenyl-diphospho-N-acetylmuramoyl-(N-acetylglucosamine)-L-alanyl-D-glutamyl-L-lysyl-D-alanyl-D-alanine -> ADP + H+ + phosphate + Undecaprenyl-diphospho-N-acetylmuramoyl-(N-acetylglucosamine)-L-alanyl-D-glutaminyl-L-lysyl-D-alanyl-D-alanine | cytosol | 6.3.1.2 | EFBG_RS18235 | -
HDG3PACT: Hexadecanoyl(palmitoyl)-glycerol-3-phosphate O-acyltransferase | Glycerol 3-phosphate + fa6coa,Iso-C16:0 CoA Isohexadecanoyl-CoA <-> 1-hexadecanoyl-sn-glycerol 3-phosphate + CoA | cytosol | - | WP_002360243.1 or (EFBG_RS20235 and EFBG_RS12810) | -
IHDUDPMG: isoheptadecanoyl-UDP-glucosyltransferase (monoglucosyl) | 1,2-Diisoheptadecanoyl-sn-glycerol + UDPglucose <-> H+ + Monoglucosyl-1,2 diisoheptadecanoylglycerol + UDP | cytosol | - | - | -
IHDUDPG: isoheptadecanoyl-UDP-glucosyltransferase (diglucosyl) | Monoglucosyl-1,2 diisoheptadecanoylglycerol + UDPglucose <-> Diglucosyl-1,2 diisoheptadecanoylglycerol + H+ + UDP | cytosol | - | - | -
TECA1SI17: isoheptadecanoyl-lipoteichoic acid synthesis (n=24), linked, unsubstituted | 24 CDPglycerol + Diglucosyl-1,2 diisoheptadecanoylglycerol <-> 24 CMP + 24 H+ + Isoheptadecanoyllipoteichoic acid (n=24), linked, unsubstituted | cytosol | 2.7.8.12 | EFBG_RS16940 | -
TECA2SI17: Isoheptadecanoyl-lipoteichoic acid synthesis n=24 linked glucose substituted | Isoheptadecanoyllipoteichoic acid (n=24), linked, unsubstituted + 24 UDPglucose <-> 24 H+ + Isoheptadecanoyllipoteichoic acid (n=24), linked, glucose substituted + 24 UDP | cytosol | - | - | -
TECA3SI17: Isoheptadecanoyl-lipoteichoic acid synthesis n=24 unlinked D-alanine substituted | 24 D-alanine + 24 ATP + Isoheptadecanoyllipoteichoic acid (n=24), linked, unsubstituted -> 24 AMP + 24 H2O + Isoheptadecanoyllipoteichoic acid (n=24), linked, D-alanine substituted + 24 Diphosphate | cytosol | - | EFBG_RS15650 | -
TECA5SI17: isoheptadecanoyl-lipoteichoic acid synthesis (n=24), linked, N-acetylglucosamine substituted | Isoheptadecanoyllipoteichoic acid (n=24), linked, unsubstituted + 24 UDP-N-acetyl-alpha-D-glucosamine(2-) <-> 24 H+ + Isoheptadecanoyllipoteichoic acid (n=24), linked, N-acetyl-D-glucosamine + 24 UDP | cytosol | 2.7.8.- | EFBG_RS18075 | -
PGAMT: phosphoglucosamine mutase | D-Glucosamine 1-phosphate <-> D-Glucosamine 6-phosphate | cytosol | 5.4.2.10 | 565637.4.1573_3.peg or 565637.4.197_3.peg or 565637.4.2804_3.peg | -
SGAT: Stearoyl-glycerol-3-phosphate O-acyltransferase | Glycerol 3-phosphate + Stearoyl-CoA (n-C18:0CoA) -> 1-octadecanoyl-sn-glycerol 3-phosphate + CoA | cytosol | - | WP_002360243.1 or (EFBG_RS12810 and EFBG_RS20235) | -
SUDPMGT: Stearoyl-UDP-glucosyltransferase monoglucosyl | 1,2-Diacyl-sn-glycerol (dioctadecanoyl, n-C18:0) + UDPglucose -> H+ + Monoglucosyl-1,2 distearoylglycerol + UDP | cytosol | - | - | -
SUDPDGT: Stearoyl-UDP-glucosyltransferase diglucosyl | Monoglucosyl-1,2 distearoylglycerol + UDPglucose -> Diglucosyl-1,2 distearoylglycerol + H+ + UDP | cytosol | - | - | -
TECA1S180: stearoyl-lipoteichoic acid synthesis (n=24), linked, unsubstituted | 24 CDPglycerol + Diglucosyl-1,2 distearoylglycerol <-> 24 CMP + 24 H+ + Stearoyllipoteichoic acid (n=24), linked, unsubstituted | cytosol | 2.7.8.12 | EFBG_RS16940 | -
TECA2S180: Stearoyl-lipoteichoic acsd synthesis n=24 linked glucose substituted | Stearoyllipoteichoic acid (n=24), linked, unsubstituted + 24 UDPglucose <-> 24 H+ + Stearoyllipoteichoic acid (n=24), linked, glucose substituted + 24 UDP | cytosol | - | - | -
TECA3S180: Stearoyl-lipoteichoic acid synthesis n=24 unlinked D-alanine substituted | 24 D-alanine + 24 ATP + Stearoyllipoteichoic acid (n=24), linked, unsubstituted -> 24 AMP + 24 H2O + 24 Diphosphate + Stearoyllipoteichoic acid (n=24), linked, D-alanine substituted | cytosol | - | EFBG_RS15650 | -
TECA5S180: stearoyl-lipoteichoic acid synthesis (n=24), linked, N-acetylglucosamine substituted | Stearoyllipoteichoic acid (n=24), linked, unsubstituted + 24 UDP-N-acetyl-alpha-D-glucosamine(2-) <-> 24 H+ + Stearoyllipoteichoic acid (n=24), linked, N-acetyl-D-glucosamine + 24 UDP | cytosol | 2.7.8.- | EFBG_RS18075 | -
TDG3PACT: Tetradecanoyl-CoA(myristoyl)-glycerol-3-phosphate O-acyltransferase | Glycerol 3-phosphate + Tetradecanoyl-CoA (n-C14:0CoA) <-> 1-tetradecanoyl-sn-glycerol 3-phosphate + CoA | cytosol | - | WP_002360243.1 or (EFBG_RS12810 and EFBG_RS20235) | -
TDPDRE: DTDP-4-Dehydrorhamnose 3, 5-Epimerase | dTDP-4-dehydro-6-deoxy-alpha-D-glucose(2-) -> dTDP-4-dehydro-6-deoxy-L-mannose(2-) | cytosol | 5.1.3.13 | WP_002356893.1 or EFBG_RS18100 | -
TECA1S140: myristoyl-lipoteichoic acid synthesis (n=24), linked, unsubstituted | 24 CDPglycerol + Diglucosyl-1,2 dimyristoylglycerol <-> 24 CMP + 24 H+ + Myristoyllipoteichoic acid (n=24), linked, unsubstituted | cytosol | 2.7.8.12 | EFBG_RS16940 | -
TECA3S140: Myristoyl-lipoteichoic acid synthesis n=24 unlinked D-alanine substituted | 24 D-alanine + 24 ATP + Myristoyllipoteichoic acid (n=24), linked, unsubstituted -> 24 AMP + 24 H2O + Myristoyllipoteichoic acid (n=24), linked, D-alanine substituted + 24 Diphosphate | cytosol | - | EFBG_RS15650 | -
TECA5S140: myristoyl-lipoteichoic acid synthesis (n=24), linked, N-acetylglucosamine substituted | Myristoyllipoteichoic acid (n=24), linked, unsubstituted + 24 UDP-N-acetyl-alpha-D-glucosamine(2-) <-> 24 H+ + Myristoyllipoteichoic acid (n=24), linked, N-acetyl-D-glucosamine + 24 UDP | cytosol | 2.7.8.- | EFBG_RS18075 | -
TECA1S160: palmitoyl-lipoteichoic acid synthesis (n=24), linked, unsubstituted | 24 CDPglycerol + Diglucosyl-1,2 dipalmitoylglycerol <-> 24 CMP + 24 H+ + Palmitoyllipoteichoic acid (n=24), linked, unsubstituted | cytosol | 2.7.8.12 | EFBG_RS16940 | -
TECA3S160: Palmitoyl-lipoteichoic acid synthesis n=24 unlinked D-alanine substituted | 24 D-alanine + 24 ATP + Palmitoyllipoteichoic acid (n=24), linked, unsubstituted -> 24 AMP + 24 H2O + Palmitoyllipoteichoic acid (n=24), linked, D-alanine substituted + 24 Diphosphate | cytosol | - | EFBG_RS15650 | -
TECA5S160: palmitoyl-lipoteichoic acid synthesis (n=24), linked, N-acetylglucosamine substituted | Palmitoyllipoteichoic acid (n=24), linked, unsubstituted + 24 UDP-N-acetyl-alpha-D-glucosamine(2-) <-> 24 H+ + Palmitoyllipoteichoic acid (n=24), linked, N-acetyl-D-glucosamine + 24 UDP | cytosol | 2.7.8.- | EFBG_RS18075 | -
TECA1SAI15: anteisopentadecanoyl-lipoteichoic acid synthesis (n=24), linked, unsubstituted | 24 CDPglycerol + Diglucosyl-1,2 dianteisopentadecanoylglycerol <-> Anteisopentadecanoyllipoteichoic acid (n=24), linked, unsubstituted + 24 CMP + 24 H+ | cytosol | 2.7.8.12 | EFBG_RS16940 | -
TECA3SAI15: Anteisopentadecanoyl-lipoteichoic acid synthesis n=24 unlinked D-alanine substituted | Anteisopentadecanoyllipoteichoic acid (n=24), linked, unsubstituted + 24 D-alanine + 24 ATP -> Anteisopentadecanoyllipoteichoic acid (n=24), linked, D-alanine substituted + 24 AMP + 24 H2O + 24 Diphosphate | cytosol | - | EFBG_RS15650 | -
TECA5SAI15: anteisopentadecanoyl-lipoteichoic acid synthesis (n=24), linked, N-acetylglucosamine substituted | Anteisopentadecanoyllipoteichoic acid (n=24), linked, unsubstituted + 24 UDP-N-acetyl-alpha-D-glucosamine(2-) <-> Anteisopentadecanoyllipoteichoic acid (n=24), linked, N-acetyl-D-glucosamine + 24 H+ + 24 UDP | cytosol | 2.7.8.- | EFBG_RS18075 | -
TECA1SAI17: anteisoheptadecanoyl-lipoteichoic acid synthesis (n=24), linked, unsubstituted | 24 CDPglycerol + Diglucosyl-1,2 dianteisoheptadecanoylglycerol <-> Anteisoheptadecanoyllipoteichoic acid (n=24), linked, unsubstituted + 24 CMP + 24 H+ | cytosol | 2.7.8.12 | EFBG_RS16940 | -
TECA2SAI17: Anteisoheptadecanoyl-lipoteichoic acid synthesis n=24 linked glucose substituted | Anteisoheptadecanoyllipoteichoic acid (n=24), linked, unsubstituted + 24 UDPglucose <-> Anteisoheptadecanoyllipoteichoic acid (n=24), linked, glucose substituted + 24 H+ + 24 UDP | cytosol | - | - | -
TECA3SAI17: Anteisoheptadecanoyl-lipoteichoic acid synthesis n=24 unlinked D-alanine substituted | Anteisoheptadecanoyllipoteichoic acid (n=24), linked, unsubstituted + 24 D-alanine + 24 ATP -> Anteisoheptadecanoyllipoteichoic acid (n=24), linked, D-alanine substituted + 24 AMP + 24 H2O + 24 Diphosphate | cytosol | - | EFBG_RS15650 | -
TECA5SAI17: anteisoheptadecanoyl-lipoteichoic acid synthesis (n=24), linked, N-acetylglucosamine substituted | Anteisoheptadecanoyllipoteichoic acid (n=24), linked, unsubstituted + 24 UDP-N-acetyl-alpha-D-glucosamine(2-) <-> Anteisoheptadecanoyllipoteichoic acid (n=24), linked, N-acetyl-D-glucosamine + 24 H+ + 24 UDP | cytosol | 2.7.8.- | EFBG_RS18075 | -
TECA1SI14: isotetradecanoyl-lipoteichoic acid synthesis (n=24), linked, unsubstituted | 24 CDPglycerol + Diglucosyl-1,2 diisotetradecanoylglycerol <-> 24 CMP + 24 H+ + Isotetradecanoyllipoteichoic acid (n=24), linked, unsubstituted | cytosol | 2.7.8.12 | EFBG_RS16940 | -
TECA3SI14: Isotetradecanoyl-lipoteichoic acid synthesis n=24 unlinked D-alanine substituted | 24 D-alanine + 24 ATP + Isotetradecanoyllipoteichoic acid (n=24), linked, unsubstituted -> 24 AMP + 24 H2O + Isotetradecanoyllipoteichoic acid (n=24), linked, D-alanine substituted + 24 Diphosphate | cytosol | - | EFBG_RS15650 | -
TECA5SI14: isotetradecanoyl-lipoteichoic acid synthesis (n=24), linked, N-acetylglucosamine substituted | Isotetradecanoyllipoteichoic acid (n=24), linked, unsubstituted + 24 UDP-N-acetyl-alpha-D-glucosamine(2-) <-> 24 H+ + Isotetradecanoyllipoteichoic acid (n=24), linked, N-acetyl-D-glucosamine + 24 UDP | cytosol | 2.7.8.- | EFBG_RS18075 | -
TECA1SI15: isopentadecanoyl-lipoteichoic acid synthesis (n=24), linked, unsubstituted | 24 CDPglycerol + Diglucosyl-1,2 diisopentadecanoylglycerol <-> 24 CMP + 24 H+ + Isopentadecanoyllipoteichoic acid (n=24), linked, unsubstituted | cytosol | 2.7.8.12 | EFBG_RS16940 | -
TECA3SI15: Isopentadecanoyl-lipoteichoic acid synthesis n=24 unlinked D-alanine substituted | 24 D-alanine + 24 ATP + Isopentadecanoyllipoteichoic acid (n=24), linked, unsubstituted -> 24 AMP + 24 H2O + Isopentadecanoyllipoteichoic acid (n=24), linked, D-alanine substituted + 24 Diphosphate | cytosol | - | EFBG_RS15650 | -
TECA5SI15: isopentadecanoyl-lipoteichoic acid synthesis (n=24), linked, N-acetylglucosamine substituted | Isopentadecanoyllipoteichoic acid (n=24), linked, unsubstituted + 24 UDP-N-acetyl-alpha-D-glucosamine(2-) <-> 24 H+ + Isopentadecanoyllipoteichoic acid (n=24), linked, N-acetyl-D-glucosamine + 24 UDP | cytosol | 2.7.8.- | EFBG_RS18075 | -
TECA1SI16: isohexadecanoyl-lipoteichoic acid synthesis (n=24), linked, unsubstituted | 24 CDPglycerol + Diglucosyl-1,2 diisohexadecanoylglycerol <-> 24 CMP + 24 H+ + Isohexadecanoyllipoteichoic acid (n=24), linked, unsubstituted | cytosol | 2.7.8.12 | EFBG_RS16940 | -
TECA3SI16: Isohexadecanoyl-lipoteichoic acid synthesis n=24 unlinked D-alanine substituted | 24 D-alanine + 24 ATP + Isohexadecanoyllipoteichoic acid (n=24), linked, unsubstituted -> 24 AMP + 24 H2O + Isohexadecanoyllipoteichoic acid (n=24), linked, D-alanine substituted + 24 Diphosphate | cytosol | - | EFBG_RS15650 | -
TECA5SI16: isohexadecanoyl-lipoteichoic acid synthesis (n=24), linked, N-acetylglucosamine substituted | Isohexadecanoyllipoteichoic acid (n=24), linked, unsubstituted + 24 UDP-N-acetyl-alpha-D-glucosamine(2-) <-> 24 H+ + Isohexadecanoyllipoteichoic acid (n=24), linked, N-acetyl-D-glucosamine + 24 UDP | cytosol | 2.7.8.- | EFBG_RS18075 | -
UAPGR: UDP-N-acetylenolpyruvoylglucosamine reductase | H+ + NADPH + UDP-N-acetyl-3-O-(1-carboxyvinyl)-D-glucosamine -> NADP+ + UDP-N-acetylmuramate | cytosol | 1.1.1.158 | WP_002356404.1 or EFBG_RS15705 | -
UAMAS: UDP-N-acetylmuramoyl-L-alanine synthetase | L-alanine + ATP + UDP-N-acetylmuramate -> ADP + H+ + phosphate + UDP-N-acetylmuramoyl-L-alanine | cytosol | 6.3.2.8 | EFBG_RS19145 | -
UAMAGS: UDP-N-acetylmuramoyl-L-alanyl-D-glutamate synthetase | ATP + D-Glutamate + UDP-N-acetylmuramoyl-L-alanine -> ADP + H+ + phosphate + UDP-N-acetylmuramoyl-L-alanyl-D-glutamate | cytosol | 6.3.2.9 | WP_002358885.1 or EFBG_RS11740 | -
AMAGLL: UDP-N-acetylmuramoyl-L-alanyl-D-glutamate:L-lysine ligase | ATP + L-lysine + UDP-N-acetylmuramoyl-L-alanyl-D-glutamate <-> ADP + H+ + phosphate + UDP-N-acetylmuramoyl-L-alanyl-alpha-D-glutamyl-L-lysine | cytosol | - | EFBG_RS15430 or WP_002404589.1 | -
UAAGDS: UDP-N-acetylmuramoyl-L-alanyl-D-glutamyl-meso-2,6-diaminopimelate synthetase | meso-2,6-Diaminoheptanedioate + ATP + UDP-N-acetylmuramoyl-L-alanyl-D-glutamate -> ADP + H+ + phosphate + UDP-N-acetylmuramoyl-L-alanyl-D-gamma-glutamyl-meso-2,6-diaminopimelate | cytosol | 6.3.2.13 | WP_002355117.1 | -
UGMDDS: UDP-N-acetylmuramoyl-L-alanyl-D-glutamyl-meso-2,6-diaminopimeloyl-D-alanyl-D-alanine synthetase | D-Alanyl-D-alanine + ATP + UDP-N-acetylmuramoyl-L-alanyl-D-gamma-glutamyl-meso-2,6-diaminopimelate -> ADP + H+ + phosphate + UDP-N-acetylmuramoyl-L-alanyl-D-glutamyl-meso-2,6-diaminopimeloyl-D-alanyl-D-alanine | cytosol | 6.3.2.15 | WP_002358789.1 | -
UDCPDPS: Undecaprenyl diphosphate synthase | Farnesyl diphosphate + 8 Isopentenyl diphosphate -> 8 Diphosphate + Undecaprenyl diphosphate | cytosol | 2.5.1.31 | EFBG_RS16930 | -